archaetidylserine and archaetidylethanolamine biosynthesis in [Ruminococcus] torques ATCC 27756
Subsystem of . (ModelSEED/MicrobiomeNotebooks), a genome-scale metabolic model of [Ruminococcus] torques ATCC 27756. It holds 4 reactions.
The model file names no subsystems; reactions are grouped by the subsystem or pathway that their identifiers have in BiGG, VMH, KEGG or MetaCyc, so a group may be only a fragment of its pathway.

- (2S)-2,3-bis{[(3R,7R,11R)-3,7,11,15-tetramethylhexadecyl]oxy}propyl phosphate + CTP -> 5'-O-[({[(2S)-2,3-bis{[(3R,7R,11R)-3,7,11,15-tetramethylhexadecyl]oxy}propoxy]phosphinato}oxy)phosphinato]cytidine + PPi in the cytosol. rxn44084_c0 (EC 2.7.7.67), no gene assigned.
- L-Serine + 5'-O-[({[(2S)-2,3-bis{[(3R,7R,11R)-3,7,11,15-tetramethylhexadecyl]oxy}propoxy]phosphinato}oxy)phosphinato]cytidine -> CMP + H+ + (2S,8S,13R,17R,21R)-2-azaniumyl-13,17,21,25-tetramethyl-5-oxido-8-{[(3R,7R,11R)-3,7,11,15-tetramethylhexadecyl]oxy}-4,6,10-trioxa-5-phosphahexacosan-1-oate 5-oxide in the cytosol. rxn41413_c0 (EC 2.7.8.38), no gene assigned.
- H+ + (2S,8S,13R,17R,21R)-2-azaniumyl-13,17,21,25-tetramethyl-5-oxido-8-{[(3R,7R,11R)-3,7,11,15-tetramethylhexadecyl]oxy}-4,6,10-trioxa-5-phosphahexacosan-1-oate 5-oxide -> CO2 + 2,3-O-phytanyl-sn-glycero-1-phosphoethanolamine in the cytosol. rxn45998_c0, no gene assigned.
- H+ + (2S,8S,12E,16E,20E)-2-azaniumyl-13,17,21,25-tetramethyl-5-oxido-8-{[(2E,6E,10E)-3,7,11,15-tetramethylhexadeca-2,6,10,14-tetraen-1-yl]oxy}-4,6,10-trioxa-5-phosphahexacosa-12,16,20,24-tetraen-1-oate 5-oxide -> CO2 + 2,3-bis-O-geranylgeranyl-sn-glycero-1-phosphoethanolamine in the cytosol. archaetidylserine decarboxylase, no gene assigned.